One subsystem of modelSCE_HSA (edkerk/pcSecYeastSpecies), a genome-scale metabolic model of Saccharomyces cerevisiae S288C: 9745 reactions and 290 genes (part 36 of 40).
The model file names no subsystems; reactions are grouped by the subsystem or pathway that their identifiers have in BiGG, VMH, KEGG or MetaCyc, so a group may be only a fragment of its pathway.

8493. YLR066W M8 GNG G4 mature GLER COPI formation Arf1p Gea1p Gea2p Rer1p Erd2p Cop1p Sec26p Sec27p Sec21p Ret2p Sec28p Ret3p
   2 H2O [cytoplasm] + 2 GTP [cytoplasm] + YLR066W_M8_GNG_G4_mature [Golgi] => 2 H+ [cytoplasm] + 2 phosphate [cytoplasm] + 2 GDP [cytoplasm] + YLR066W_M8_GNG_G4_mature_COPI_G1 [cytoplasm]

8494. YLR066W M8 GNG G4 mature GLER COPI uncoating and fission Rer1p Ret2p Cop1p Sec27p Sec21p Bet1p
   YLR066W_M8_GNG_G4_mature_COPI_G1 [cytoplasm] => YLR066W_mature [endoplasmic reticulum]

8495. YLR066W_M8_GNG_G4_mature_GLER3_final demand
   YLR066W_mature [endoplasmic reticulum] => YLR066W_folding [endoplasmic reticulum membrane]

8496. YLR078C_Post_translation_PSTA_sec_BIP_NEFS_complex
   6 H2O [cytoplasm] + 6 ATP [cytoplasm] + YLR078C_translocate_3 [cytoplasm] => 6 H+ [cytoplasm] + 6 phosphate [cytoplasm] + 6 ADP [cytoplasm] + YLR078C [endoplasmic reticulum]

8497. YLR078C_ERADM_sec_Sbh1p_Sss1p_Ssh1p_Cdc48p_Ubx2p_Ufd1p_Npl4p_complex
   8 Ubiquitin_for_Transfer [cytoplasm] + YLR078C_misf_G5 [endoplasmic reticulum] => 8 Ubiquitin [cytoplasm] + YLR078C_misf_G6 [cytoplasm]

8498. YLR078C_COPII_common_ERGLA_Sec12p_Sar1p_Sec23p_Sec24p_Erv29p COPII formation
   YLR078C_COP_coated [endoplasmic reticulum] => YLR078C_COP_coated [cytoplasm]

8499. YLR078C_COPII_common_ERGLA_Ypt1p_Uso1p_bug1p_Bet3p_Bet5p_Trs20p_Trs23p_Trs31p_Trs33p COPII fusion
   H2O [cytoplasm] + GTP [cytoplasm] + YLR078C_COP_coated [cytoplasm] => H+ [cytoplasm] + phosphate [cytoplasm] + GDP [cytoplasm] + YLR078C [Golgi]

8500. YLR078C mature GLER COPI formation Arf1p Gea1p Gea2p Rer1p Erd2p Cop1p Sec26p Sec27p Sec21p Ret2p Sec28p Ret3p
   2 H2O [cytoplasm] + 2 GTP [cytoplasm] + YLR078C_mature [Golgi] => 2 H+ [cytoplasm] + 2 phosphate [cytoplasm] + 2 GDP [cytoplasm] + YLR078C_mature_COPI_G1 [cytoplasm]

8501. YLR078C mature GLER COPI uncoating and fission Rer1p Ret2p Cop1p Sec27p Sec21p Bet1p
   YLR078C_mature_COPI_G1 [cytoplasm] => YLR078C_mature [endoplasmic reticulum]

8502. YLR078C_mature_GLER3_final demand
   YLR078C_mature [endoplasmic reticulum] => YLR078C_folding [endoplasmic reticulum membrane]

8503. YLR088W Signal peptidase
   H2O [cytoplasm] + YLR088W_translocate_3 [cytoplasm] => YLR088W [endoplasmic reticulum] + YLR088W_sp [endoplasmic reticulum]

8504. YLR088W_export sp to cytosol
   YLR088W_sp [endoplasmic reticulum] => YLR088W_sp [cytoplasm]

8505. YLR088W_GPI_removes the acyl chain from the inositol_Bst1p
   YLR088W_GPI_G1 [endoplasmic reticulum] => palmitate [endoplasmic reticulum membrane] + YLR088W_GPI_G2 [endoplasmic reticulum]

8506. YLR088W GPI G6 M9 ERADM sec Sbh1p Sss1p Ssh1p Cdc48p Ubx2p Ufd1p Npl4p complex
   8 Ubiquitin_for_Transfer [cytoplasm] + YLR088W_GPI_G6_M9_misf_G5 [endoplasmic reticulum] => 8 Ubiquitin [cytoplasm] + YLR088W_GPI_G6_M9_misf_G6 [cytoplasm]

8507. YLR088W GPI G6 M9 ERAD sec Dsk2p Rad23p Png1p Uba1p complex
   YLR088W_GPI_G6_M9_misf_G6 [cytoplasm] => 2 N-acetyl-alpha-D-glucosamine 1-phosphate [cytoplasm] + 7 D-mannose [endoplasmic reticulum] + YLR088W_misfolding [cytoplasm]

8508. YLR088W_GPI_G6_M8_COPII_GPI_ERGLB_Sec13p_Sec31p_Sec16p_Sed4p_Sec5p_Sec17p COPII formation
   YLR088W_GPI_G6_M8_GPI_G1_COP [endoplasmic reticulum] => YLR088W_GPI_G6_M8_GPI_G2_COP [cytoplasm]

8509. YLR088W_GPI_G6_M8_COPII_GPI_ERGLB_Ypt1p_Uso1p_bug1p_Bet3p_Bet5p_Trs20p_Trs23p_Trs31p_Trs33p COPII fusion
   H2O [cytoplasm] + GTP [cytoplasm] + YLR088W_GPI_G6_M8_GPI_G2_COP [cytoplasm] => H+ [cytoplasm] + phosphate [cytoplasm] + GDP [cytoplasm] + YLR088W_GPI_G6_M8 [Golgi]

8510. YLR088W GPI G6 M8 GNG G4 mature GLER COPI formation Arf1p Gea1p Gea2p Rer1p Erd2p Cop1p Sec26p Sec27p Sec21p Ret2p Sec28p Ret3p
   2 H2O [cytoplasm] + 2 GTP [cytoplasm] + YLR088W_GPI_G6_M8_GNG_G4_mature [Golgi] => 2 H+ [cytoplasm] + 2 phosphate [cytoplasm] + 2 GDP [cytoplasm] + YLR088W_GPI_G6_M8_GNG_G4_mature_COPI_G1 [cytoplasm]

8511. YLR088W GPI G6 M8 GNG G4 mature GLER COPI uncoating and fission Rer1p Ret2p Cop1p Sec27p Sec21p Bet1p
   YLR088W_GPI_G6_M8_GNG_G4_mature_COPI_G1 [cytoplasm] => YLR088W_mature [endoplasmic reticulum]

8512. YLR088W_GPI_G6_M8_GNG_G4_mature_GLER3_final demand
   YLR088W_mature [endoplasmic reticulum] => YLR088W_folding [endoplasmic reticulum membrane]

8513. YLR207W Signal peptidase
   H2O [cytoplasm] + YLR207W_translocate_3 [cytoplasm] => YLR207W [endoplasmic reticulum] + YLR207W_sp [endoplasmic reticulum]

8514. YLR207W_export sp to cytosol
   YLR207W_sp [endoplasmic reticulum] => YLR207W_sp [cytoplasm]

8515. YLR207W M9 ERADM sec Sbh1p Sss1p Ssh1p Cdc48p Ubx2p Ufd1p Npl4p complex
   8 Ubiquitin_for_Transfer [cytoplasm] + YLR207W_M9_misf_G5 [endoplasmic reticulum] => 8 Ubiquitin [cytoplasm] + YLR207W_M9_misf_G6 [cytoplasm]

8516. YLR207W M9 ERAD sec Dsk2p Rad23p Png1p Uba1p complex
   YLR207W_M9_misf_G6 [cytoplasm] => 10 N-acetyl-alpha-D-glucosamine 1-phosphate [cytoplasm] + 35 D-mannose [endoplasmic reticulum] + YLR207W_misfolding [cytoplasm]

8517. YLR207W_M8_COPII_common_ERGLA_Sec12p_Sar1p_Sec23p_Sec24p_Erv29p COPII formation
   YLR207W_M8_COP_coated [endoplasmic reticulum] => YLR207W_M8_COP_coated [cytoplasm]

8518. YLR207W_M8_COPII_common_ERGLA_Ypt1p_Uso1p_bug1p_Bet3p_Bet5p_Trs20p_Trs23p_Trs31p_Trs33p COPII fusion
   H2O [cytoplasm] + GTP [cytoplasm] + YLR207W_M8_COP_coated [cytoplasm] => H+ [cytoplasm] + phosphate [cytoplasm] + GDP [cytoplasm] + YLR207W_M8 [Golgi]

8519. YLR207W M8 GNG G4 mature GLER COPI formation Arf1p Gea1p Gea2p Rer1p Erd2p Cop1p Sec26p Sec27p Sec21p Ret2p Sec28p Ret3p
   2 H2O [cytoplasm] + 2 GTP [cytoplasm] + YLR207W_M8_GNG_G4_mature [Golgi] => 2 H+ [cytoplasm] + 2 phosphate [cytoplasm] + 2 GDP [cytoplasm] + YLR207W_M8_GNG_G4_mature_COPI_G1 [cytoplasm]

8520. YLR207W M8 GNG G4 mature GLER COPI uncoating and fission Rer1p Ret2p Cop1p Sec27p Sec21p Bet1p
   YLR207W_M8_GNG_G4_mature_COPI_G1 [cytoplasm] => YLR207W_mature [endoplasmic reticulum]

8521. YLR207W_M8_GNG_G4_mature_GLER3_final demand
   YLR207W_mature [endoplasmic reticulum] => YLR207W_folding [endoplasmic reticulum membrane]

8522. YLR378C_Post_translation_PSTA_sec_BIP_NEFS_complex
   12 H2O [cytoplasm] + 12 ATP [cytoplasm] + YLR378C_translocate_3 [cytoplasm] => 12 H+ [cytoplasm] + 12 phosphate [cytoplasm] + 12 ADP [cytoplasm] + YLR378C [endoplasmic reticulum]

8523. YLR378C_ERADM_sec_Sbh1p_Sss1p_Ssh1p_Cdc48p_Ubx2p_Ufd1p_Npl4p_complex
   8 Ubiquitin_for_Transfer [cytoplasm] + YLR378C_misf_G5 [endoplasmic reticulum] => 8 Ubiquitin [cytoplasm] + YLR378C_misf_G6 [cytoplasm]

8524. YLR378C_COPII_common_ERGLA_Sec12p_Sar1p_Sec23p_Sec24p_Erv29p COPII formation
   YLR378C_COP_coated [endoplasmic reticulum] => YLR378C_COP_coated [cytoplasm]

8525. YLR378C_COPII_common_ERGLA_Ypt1p_Uso1p_bug1p_Bet3p_Bet5p_Trs20p_Trs23p_Trs31p_Trs33p COPII fusion
   H2O [cytoplasm] + GTP [cytoplasm] + YLR378C_COP_coated [cytoplasm] => H+ [cytoplasm] + phosphate [cytoplasm] + GDP [cytoplasm] + YLR378C [Golgi]

8526. YLR378C mature GLER COPI formation Arf1p Gea1p Gea2p Rer1p Erd2p Cop1p Sec26p Sec27p Sec21p Ret2p Sec28p Ret3p
   2 H2O [cytoplasm] + 2 GTP [cytoplasm] + YLR378C_mature [Golgi] => 2 H+ [cytoplasm] + 2 phosphate [cytoplasm] + 2 GDP [cytoplasm] + YLR378C_mature_COPI_G1 [cytoplasm]

8527. YLR378C mature GLER COPI uncoating and fission Rer1p Ret2p Cop1p Sec27p Sec21p Bet1p
   YLR378C_mature_COPI_G1 [cytoplasm] => YLR378C_mature [endoplasmic reticulum]

8528. YLR378C_mature_GLER3_final demand
   YLR378C_mature [endoplasmic reticulum] => YLR378C_folding [endoplasmic reticulum membrane]

8529. YLR459W Signal peptidase
   H2O [cytoplasm] + YLR459W_translocate_3 [cytoplasm] => YLR459W [endoplasmic reticulum] + YLR459W_sp [endoplasmic reticulum]

8530. YLR459W_export sp to cytosol
   YLR459W_sp [endoplasmic reticulum] => YLR459W_sp [cytoplasm]

8531. YLR459W_GPI_removes the acyl chain from the inositol_Bst1p
   YLR459W_GPI_G1 [endoplasmic reticulum] => palmitate [endoplasmic reticulum membrane] + YLR459W_GPI_G2 [endoplasmic reticulum]

8532. YLR459W GPI G6 ERADM sec Sbh1p Sss1p Ssh1p Cdc48p Ubx2p Ufd1p Npl4p complex
   8 Ubiquitin_for_Transfer [cytoplasm] + YLR459W_GPI_G6_misf_G5 [endoplasmic reticulum] => 8 Ubiquitin [cytoplasm] + YLR459W_GPI_G6_misf_G6 [cytoplasm]

8533. YLR459W_GPI_G6_COPII_GPI_ERGLB_Sec13p_Sec31p_Sec16p_Sed4p_Sec5p_Sec17p COPII formation
   YLR459W_GPI_G6_GPI_G1_COP [endoplasmic reticulum] => YLR459W_GPI_G6_GPI_G2_COP [cytoplasm]

8534. YLR459W_GPI_G6_COPII_GPI_ERGLB_Ypt1p_Uso1p_bug1p_Bet3p_Bet5p_Trs20p_Trs23p_Trs31p_Trs33p COPII fusion
   H2O [cytoplasm] + GTP [cytoplasm] + YLR459W_GPI_G6_GPI_G2_COP [cytoplasm] => H+ [cytoplasm] + phosphate [cytoplasm] + GDP [cytoplasm] + YLR459W_GPI_G6 [Golgi]

8535. YLR459W GPI G6 mature GLER COPI formation Arf1p Gea1p Gea2p Rer1p Erd2p Cop1p Sec26p Sec27p Sec21p Ret2p Sec28p Ret3p
   2 H2O [cytoplasm] + 2 GTP [cytoplasm] + YLR459W_GPI_G6_mature [Golgi] => 2 H+ [cytoplasm] + 2 phosphate [cytoplasm] + 2 GDP [cytoplasm] + YLR459W_GPI_G6_mature_COPI_G1 [cytoplasm]

8536. YLR459W GPI G6 mature GLER COPI uncoating and fission Rer1p Ret2p Cop1p Sec27p Sec21p Bet1p
   YLR459W_GPI_G6_mature_COPI_G1 [cytoplasm] => YLR459W_mature [endoplasmic reticulum]

8537. YLR459W_GPI_G6_mature_GLER3_final demand
   YLR459W_mature [endoplasmic reticulum] => YLR459W_folding [endoplasmic reticulum membrane]

8538. YML012W Signal peptidase
   H2O [cytoplasm] + YML012W_translocate_3 [cytoplasm] => YML012W [endoplasmic reticulum] + YML012W_sp [endoplasmic reticulum]

8539. YML012W_export sp to cytosol
   YML012W_sp [endoplasmic reticulum] => YML012W_sp [cytoplasm]

8540. YML012W_ERADM_sec_Sbh1p_Sss1p_Ssh1p_Cdc48p_Ubx2p_Ufd1p_Npl4p_complex
   8 Ubiquitin_for_Transfer [cytoplasm] + YML012W_misf_G5 [endoplasmic reticulum] => 8 Ubiquitin [cytoplasm] + YML012W_misf_G6 [cytoplasm]

8541. YML012W_COPII_common_ERGLA_Sec12p_Sar1p_Sec23p_Sec24p_Erv29p COPII formation
   YML012W_COP_coated [endoplasmic reticulum] => YML012W_COP_coated [cytoplasm]

8542. YML012W_COPII_common_ERGLA_Ypt1p_Uso1p_bug1p_Bet3p_Bet5p_Trs20p_Trs23p_Trs31p_Trs33p COPII fusion
   H2O [cytoplasm] + GTP [cytoplasm] + YML012W_COP_coated [cytoplasm] => H+ [cytoplasm] + phosphate [cytoplasm] + GDP [cytoplasm] + YML012W [Golgi]

8543. YML012W mature GLER COPI formation Arf1p Gea1p Gea2p Rer1p Erd2p Cop1p Sec26p Sec27p Sec21p Ret2p Sec28p Ret3p
   2 H2O [cytoplasm] + 2 GTP [cytoplasm] + YML012W_mature [Golgi] => 2 H+ [cytoplasm] + 2 phosphate [cytoplasm] + 2 GDP [cytoplasm] + YML012W_mature_COPI_G1 [cytoplasm]

8544. YML012W mature GLER COPI uncoating and fission Rer1p Ret2p Cop1p Sec27p Sec21p Bet1p
   YML012W_mature_COPI_G1 [cytoplasm] => YML012W_mature [endoplasmic reticulum]

8545. YML012W_mature_GLER3_final demand
   YML012W_mature [endoplasmic reticulum] => YML012W_folding [endoplasmic reticulum membrane]

8546. YML013W_Post_translation_PSTA_sec_BIP_NEFS_complex
   15 H2O [cytoplasm] + 15 ATP [cytoplasm] + YML013W_translocate_3 [cytoplasm] => 15 H+ [cytoplasm] + 15 phosphate [cytoplasm] + 15 ADP [cytoplasm] + YML013W [endoplasmic reticulum]

8547. YML013W_ERADM_sec_Sbh1p_Sss1p_Ssh1p_Cdc48p_Ubx2p_Ufd1p_Npl4p_complex
   8 Ubiquitin_for_Transfer [cytoplasm] + YML013W_misf_G5 [endoplasmic reticulum] => 8 Ubiquitin [cytoplasm] + YML013W_misf_G6 [cytoplasm]

8548. YML013W_COPII_common_ERGLA_Sec12p_Sar1p_Sec23p_Sec24p_Erv29p COPII formation
   YML013W_COP_coated [endoplasmic reticulum] => YML013W_COP_coated [cytoplasm]

8549. YML013W_COPII_common_ERGLA_Ypt1p_Uso1p_bug1p_Bet3p_Bet5p_Trs20p_Trs23p_Trs31p_Trs33p COPII fusion
   H2O [cytoplasm] + GTP [cytoplasm] + YML013W_COP_coated [cytoplasm] => H+ [cytoplasm] + phosphate [cytoplasm] + GDP [cytoplasm] + YML013W [Golgi]

8550. YML013W mature GLER COPI formation Arf1p Gea1p Gea2p Rer1p Erd2p Cop1p Sec26p Sec27p Sec21p Ret2p Sec28p Ret3p
   2 H2O [cytoplasm] + 2 GTP [cytoplasm] + YML013W_mature [Golgi] => 2 H+ [cytoplasm] + 2 phosphate [cytoplasm] + 2 GDP [cytoplasm] + YML013W_mature_COPI_G1 [cytoplasm]

8551. YML013W mature GLER COPI uncoating and fission Rer1p Ret2p Cop1p Sec27p Sec21p Bet1p
   YML013W_mature_COPI_G1 [cytoplasm] => YML013W_mature [endoplasmic reticulum]

8552. YML013W_mature_GLER3_final demand
   YML013W_mature [endoplasmic reticulum] => YML013W_folding [endoplasmic reticulum membrane]

8553. YML019W Signal peptidase
   H2O [cytoplasm] + YML019W_translocate_3 [cytoplasm] => YML019W [endoplasmic reticulum] + YML019W_sp [endoplasmic reticulum]

8554. YML019W_export sp to cytosol
   YML019W_sp [endoplasmic reticulum] => YML019W_sp [cytoplasm]

8555. YML019W DSB ERADM sec Sbh1p Sss1p Ssh1p Cdc48p Ubx2p Ufd1p Npl4p complex
   8 Ubiquitin_for_Transfer [cytoplasm] + YML019W_DSB_misf_G5 [endoplasmic reticulum] => 8 Ubiquitin [cytoplasm] + YML019W_DSB_misf_G6 [cytoplasm]

8556. YML019W_DSB_COPII_common_ERGLA_Sec12p_Sar1p_Sec23p_Sec24p_Erv29p COPII formation
   YML019W_DSB_COP_coated [endoplasmic reticulum] => YML019W_DSB_COP_coated [cytoplasm]

8557. YML019W_DSB_COPII_common_ERGLA_Ypt1p_Uso1p_bug1p_Bet3p_Bet5p_Trs20p_Trs23p_Trs31p_Trs33p COPII fusion
   H2O [cytoplasm] + GTP [cytoplasm] + YML019W_DSB_COP_coated [cytoplasm] => H+ [cytoplasm] + phosphate [cytoplasm] + GDP [cytoplasm] + YML019W_DSB [Golgi]

8558. YML019W DSB mature GLER COPI formation Arf1p Gea1p Gea2p Rer1p Erd2p Cop1p Sec26p Sec27p Sec21p Ret2p Sec28p Ret3p
   2 H2O [cytoplasm] + 2 GTP [cytoplasm] + YML019W_DSB_mature [Golgi] => 2 H+ [cytoplasm] + 2 phosphate [cytoplasm] + 2 GDP [cytoplasm] + YML019W_DSB_mature_COPI_G1 [cytoplasm]

8559. YML019W DSB mature GLER COPI uncoating and fission Rer1p Ret2p Cop1p Sec27p Sec21p Bet1p
   YML019W_DSB_mature_COPI_G1 [cytoplasm] => YML019W_mature [endoplasmic reticulum]

8560. YML019W_DSB_mature_GLER3_final demand
   YML019W_mature [endoplasmic reticulum] => YML019W_folding [endoplasmic reticulum membrane]

8561. YML029W_Post_translation_PSTA_sec_BIP_NEFS_complex
   21 H2O [cytoplasm] + 21 ATP [cytoplasm] + YML029W_translocate_3 [cytoplasm] => 21 H+ [cytoplasm] + 21 phosphate [cytoplasm] + 21 ADP [cytoplasm] + YML029W [endoplasmic reticulum]

8562. YML029W_ERADM_sec_Sbh1p_Sss1p_Ssh1p_Cdc48p_Ubx2p_Ufd1p_Npl4p_complex
   8 Ubiquitin_for_Transfer [cytoplasm] + YML029W_misf_G5 [endoplasmic reticulum] => 8 Ubiquitin [cytoplasm] + YML029W_misf_G6 [cytoplasm]

8563. YML029W_COPII_common_ERGLA_Sec12p_Sar1p_Sec23p_Sec24p_Erv29p COPII formation
   YML029W_COP_coated [endoplasmic reticulum] => YML029W_COP_coated [cytoplasm]

8564. YML029W_COPII_common_ERGLA_Ypt1p_Uso1p_bug1p_Bet3p_Bet5p_Trs20p_Trs23p_Trs31p_Trs33p COPII fusion
   H2O [cytoplasm] + GTP [cytoplasm] + YML029W_COP_coated [cytoplasm] => H+ [cytoplasm] + phosphate [cytoplasm] + GDP [cytoplasm] + YML029W [Golgi]

8565. YML029W mature GLER COPI formation Arf1p Gea1p Gea2p Rer1p Erd2p Cop1p Sec26p Sec27p Sec21p Ret2p Sec28p Ret3p
   2 H2O [cytoplasm] + 2 GTP [cytoplasm] + YML029W_mature [Golgi] => 2 H+ [cytoplasm] + 2 phosphate [cytoplasm] + 2 GDP [cytoplasm] + YML029W_mature_COPI_G1 [cytoplasm]

8566. YML029W mature GLER COPI uncoating and fission Rer1p Ret2p Cop1p Sec27p Sec21p Bet1p
   YML029W_mature_COPI_G1 [cytoplasm] => YML029W_mature [endoplasmic reticulum]

8567. YML029W_mature_GLER3_final demand
   YML029W_mature [endoplasmic reticulum] => YML029W_folding [endoplasmic reticulum membrane]

8568. YML055W Signal peptidase
   H2O [cytoplasm] + YML055W_translocate_3 [cytoplasm] => YML055W [endoplasmic reticulum] + YML055W_sp [endoplasmic reticulum]

8569. YML055W_export sp to cytosol
   YML055W_sp [endoplasmic reticulum] => YML055W_sp [cytoplasm]

8570. YML055W_ERADM_sec_Sbh1p_Sss1p_Ssh1p_Cdc48p_Ubx2p_Ufd1p_Npl4p_complex
   8 Ubiquitin_for_Transfer [cytoplasm] + YML055W_misf_G5 [endoplasmic reticulum] => 8 Ubiquitin [cytoplasm] + YML055W_misf_G6 [cytoplasm]

8571. YML055W_COPII_common_ERGLA_Sec12p_Sar1p_Sec23p_Sec24p_Erv29p COPII formation
   YML055W_COP_coated [endoplasmic reticulum] => YML055W_COP_coated [cytoplasm]

8572. YML055W_COPII_common_ERGLA_Ypt1p_Uso1p_bug1p_Bet3p_Bet5p_Trs20p_Trs23p_Trs31p_Trs33p COPII fusion
   H2O [cytoplasm] + GTP [cytoplasm] + YML055W_COP_coated [cytoplasm] => H+ [cytoplasm] + phosphate [cytoplasm] + GDP [cytoplasm] + YML055W [Golgi]

8573. YML055W mature GLER COPI formation Arf1p Gea1p Gea2p Rer1p Erd2p Cop1p Sec26p Sec27p Sec21p Ret2p Sec28p Ret3p
   2 H2O [cytoplasm] + 2 GTP [cytoplasm] + YML055W_mature [Golgi] => 2 H+ [cytoplasm] + 2 phosphate [cytoplasm] + 2 GDP [cytoplasm] + YML055W_mature_COPI_G1 [cytoplasm]

8574. YML055W mature GLER COPI uncoating and fission Rer1p Ret2p Cop1p Sec27p Sec21p Bet1p
   YML055W_mature_COPI_G1 [cytoplasm] => YML055W_mature [endoplasmic reticulum]

8575. YML055W_mature_GLER3_final demand
   YML055W_mature [endoplasmic reticulum] => YML055W_folding [endoplasmic reticulum membrane]

8576. YML077W_Post_translation_PSTA_sec_BIP_NEFS_complex
   4 H2O [cytoplasm] + 4 ATP [cytoplasm] + YML077W_translocate_3 [cytoplasm] => 4 H+ [cytoplasm] + 4 phosphate [cytoplasm] + 4 ADP [cytoplasm] + YML077W [endoplasmic reticulum]

8577. YML077W_Survaliancecplx formation of misfoled protein_Yos9p_Hrd1p_Hrd3p
   8 Ubiquitin_for_Transfer [cytoplasm] + YML077W_misf_G5 [endoplasmic reticulum] => 8 Ubiquitin [cytoplasm] + YML077W_misf_G6 [cytoplasm]

8578. YML077W_COPII_common_ERGLA_Sec12p_Sar1p_Sec23p_Sec24p_Erv29p COPII formation
   YML077W_COP_coated [endoplasmic reticulum] => YML077W_COP_coated [cytoplasm]

8579. YML077W_COPII_common_ERGLA_Ypt1p_Uso1p_bug1p_Bet3p_Bet5p_Trs20p_Trs23p_Trs31p_Trs33p COPII fusion
   H2O [cytoplasm] + GTP [cytoplasm] + YML077W_COP_coated [cytoplasm] => H+ [cytoplasm] + phosphate [cytoplasm] + GDP [cytoplasm] + YML077W [Golgi]

8580. YML115C Signal peptidase
   H2O [cytoplasm] + YML115C_translocate_3 [cytoplasm] => YML115C [endoplasmic reticulum] + YML115C_sp [endoplasmic reticulum]

8581. YML115C_export sp to cytosol
   YML115C_sp [endoplasmic reticulum] => YML115C_sp [cytoplasm]

8582. YML115C M9 ERADM sec Sbh1p Sss1p Ssh1p Cdc48p Ubx2p Ufd1p Npl4p complex
   8 Ubiquitin_for_Transfer [cytoplasm] + YML115C_M9_misf_G5 [endoplasmic reticulum] => 8 Ubiquitin [cytoplasm] + YML115C_M9_misf_G6 [cytoplasm]

8583. YML115C M9 ERAD sec Dsk2p Rad23p Png1p Uba1p complex
   YML115C_M9_misf_G6 [cytoplasm] => 4 N-acetyl-alpha-D-glucosamine 1-phosphate [cytoplasm] + 14 D-mannose [endoplasmic reticulum] + YML115C_misfolding [cytoplasm]

8584. YML115C_M8_COPII_common_ERGLA_Sec12p_Sar1p_Sec23p_Sec24p_Erv29p COPII formation
   YML115C_M8_COP_coated [endoplasmic reticulum] => YML115C_M8_COP_coated [cytoplasm]

8585. YML115C_M8_COPII_common_ERGLA_Ypt1p_Uso1p_bug1p_Bet3p_Bet5p_Trs20p_Trs23p_Trs31p_Trs33p COPII fusion
   H2O [cytoplasm] + GTP [cytoplasm] + YML115C_M8_COP_coated [cytoplasm] => H+ [cytoplasm] + phosphate [cytoplasm] + GDP [cytoplasm] + YML115C_M8 [Golgi]

8586. YML115C M8 GNG G4 mature GLER COPI formation Arf1p Gea1p Gea2p Rer1p Erd2p Cop1p Sec26p Sec27p Sec21p Ret2p Sec28p Ret3p
   2 H2O [cytoplasm] + 2 GTP [cytoplasm] + YML115C_M8_GNG_G4_mature [Golgi] => 2 H+ [cytoplasm] + 2 phosphate [cytoplasm] + 2 GDP [cytoplasm] + YML115C_M8_GNG_G4_mature_COPI_G1 [cytoplasm]

8587. YML115C M8 GNG G4 mature GLER COPI uncoating and fission Rer1p Ret2p Cop1p Sec27p Sec21p Bet1p
   YML115C_M8_GNG_G4_mature_COPI_G1 [cytoplasm] => YML115C_mature [endoplasmic reticulum]

8588. YML115C_M8_GNG_G4_mature_GLER3_final demand
   YML115C_mature [endoplasmic reticulum] => YML115C_folding [endoplasmic reticulum membrane]

8589. sec_MPOLI_complex_formation
   YPL050C_folding [endoplasmic reticulum membrane] + YML115C_folding [endoplasmic reticulum membrane] => sec_MPOLI_complex [Golgi membrane]

8590. YMR022W_Post_translation_PSTA_sec_BIP_NEFS_complex
   4 H2O [cytoplasm] + 4 ATP [cytoplasm] + YMR022W_translocate_3 [cytoplasm] => 4 H+ [cytoplasm] + 4 phosphate [cytoplasm] + 4 ADP [cytoplasm] + YMR022W [endoplasmic reticulum]

8591. YMR022W_Survaliancecplx formation of misfoled protein_Yos9p_Hrd1p_Hrd3p
   8 Ubiquitin_for_Transfer [cytoplasm] + YMR022W_misf_G5 [endoplasmic reticulum] => 8 Ubiquitin [cytoplasm] + YMR022W_misf_G6 [cytoplasm]

8592. YMR022W_COPII_common_ERGLA_Sec12p_Sar1p_Sec23p_Sec24p_Erv29p COPII formation
   YMR022W_COP_coated [endoplasmic reticulum] => YMR022W_COP_coated [cytoplasm]

8593. YMR022W_COPII_common_ERGLA_Ypt1p_Uso1p_bug1p_Bet3p_Bet5p_Trs20p_Trs23p_Trs31p_Trs33p COPII fusion
   H2O [cytoplasm] + GTP [cytoplasm] + YMR022W_COP_coated [cytoplasm] => H+ [cytoplasm] + phosphate [cytoplasm] + GDP [cytoplasm] + YMR022W [Golgi]

8594. YMR022W mature GLER COPI formation Arf1p Gea1p Gea2p Rer1p Erd2p Cop1p Sec26p Sec27p Sec21p Ret2p Sec28p Ret3p
   2 H2O [cytoplasm] + 2 GTP [cytoplasm] + YMR022W_mature [Golgi] => 2 H+ [cytoplasm] + 2 phosphate [cytoplasm] + 2 GDP [cytoplasm] + YMR022W_mature_COPI_G1 [cytoplasm]

8595. YMR022W mature GLER COPI uncoating and fission Rer1p Ret2p Cop1p Sec27p Sec21p Bet1p
   YMR022W_mature_COPI_G1 [cytoplasm] => YMR022W_mature [endoplasmic reticulum]

8596. YMR022W_mature_GLER3_final demand
   YMR022W_mature [endoplasmic reticulum] => YMR022W_folding [endoplasmic reticulum membrane]

8597. YMR149W Signal peptidase
   H2O [cytoplasm] + YMR149W_translocate_3 [cytoplasm] => YMR149W [endoplasmic reticulum] + YMR149W_sp [endoplasmic reticulum]

8598. YMR149W_export sp to cytosol
   YMR149W_sp [endoplasmic reticulum] => YMR149W_sp [cytoplasm]

8599. YMR149W_ERADM_sec_Sbh1p_Sss1p_Ssh1p_Cdc48p_Ubx2p_Ufd1p_Npl4p_complex
   8 Ubiquitin_for_Transfer [cytoplasm] + YMR149W_misf_G5 [endoplasmic reticulum] => 8 Ubiquitin [cytoplasm] + YMR149W_misf_G6 [cytoplasm]

8600. YMR149W_COPII_common_ERGLA_Sec12p_Sar1p_Sec23p_Sec24p_Erv29p COPII formation
   YMR149W_COP_coated [endoplasmic reticulum] => YMR149W_COP_coated [cytoplasm]

8601. YMR149W_COPII_common_ERGLA_Ypt1p_Uso1p_bug1p_Bet3p_Bet5p_Trs20p_Trs23p_Trs31p_Trs33p COPII fusion
   H2O [cytoplasm] + GTP [cytoplasm] + YMR149W_COP_coated [cytoplasm] => H+ [cytoplasm] + phosphate [cytoplasm] + GDP [cytoplasm] + YMR149W [Golgi]

8602. YMR149W mature GLER COPI formation Arf1p Gea1p Gea2p Rer1p Erd2p Cop1p Sec26p Sec27p Sec21p Ret2p Sec28p Ret3p
   2 H2O [cytoplasm] + 2 GTP [cytoplasm] + YMR149W_mature [Golgi] => 2 H+ [cytoplasm] + 2 phosphate [cytoplasm] + 2 GDP [cytoplasm] + YMR149W_mature_COPI_G1 [cytoplasm]

8603. YMR149W mature GLER COPI uncoating and fission Rer1p Ret2p Cop1p Sec27p Sec21p Bet1p
   YMR149W_mature_COPI_G1 [cytoplasm] => YMR149W_mature [endoplasmic reticulum]

8604. YMR149W_mature_GLER3_final demand
   YMR149W_mature [endoplasmic reticulum] => YMR149W_folding [endoplasmic reticulum membrane]

8605. YMR264W Signal peptidase
   H2O [cytoplasm] + YMR264W_translocate_3 [cytoplasm] => YMR264W [endoplasmic reticulum] + YMR264W_sp [endoplasmic reticulum]

8606. YMR264W_export sp to cytosol
   YMR264W_sp [endoplasmic reticulum] => YMR264W_sp [cytoplasm]

8607. YMR264W_ERADM_sec_Sbh1p_Sss1p_Ssh1p_Cdc48p_Ubx2p_Ufd1p_Npl4p_complex
   8 Ubiquitin_for_Transfer [cytoplasm] + YMR264W_misf_G5 [endoplasmic reticulum] => 8 Ubiquitin [cytoplasm] + YMR264W_misf_G6 [cytoplasm]

8608. YMR264W_COPII_common_ERGLA_Sec12p_Sar1p_Sec23p_Sec24p_Erv29p COPII formation
   YMR264W_COP_coated [endoplasmic reticulum] => YMR264W_COP_coated [cytoplasm]

8609. YMR264W_COPII_common_ERGLA_Ypt1p_Uso1p_bug1p_Bet3p_Bet5p_Trs20p_Trs23p_Trs31p_Trs33p COPII fusion
   H2O [cytoplasm] + GTP [cytoplasm] + YMR264W_COP_coated [cytoplasm] => H+ [cytoplasm] + phosphate [cytoplasm] + GDP [cytoplasm] + YMR264W [Golgi]

8610. YMR264W mature GLER COPI formation Arf1p Gea1p Gea2p Rer1p Erd2p Cop1p Sec26p Sec27p Sec21p Ret2p Sec28p Ret3p
   2 H2O [cytoplasm] + 2 GTP [cytoplasm] + YMR264W_mature [Golgi] => 2 H+ [cytoplasm] + 2 phosphate [cytoplasm] + 2 GDP [cytoplasm] + YMR264W_mature_COPI_G1 [cytoplasm]

8611. YMR264W mature GLER COPI uncoating and fission Rer1p Ret2p Cop1p Sec27p Sec21p Bet1p
   YMR264W_mature_COPI_G1 [cytoplasm] => YMR264W_mature [endoplasmic reticulum]

8612. YMR264W_mature_GLER3_final demand
   YMR264W_mature [endoplasmic reticulum] => YMR264W_folding [endoplasmic reticulum membrane]

8613. Importing YMR276W into n
   YMR276W_peptide [cytoplasm] => YMR276W_peptide [nucleus]

8614. export YMR276W subunit from n
   YMR276W_subunit [nucleus] => YMR276W_subunit [cytoplasm]

8615. YNL287W_Post_translation_PSTA_sec_BIP_NEFS_complex
   23 H2O [cytoplasm] + 23 ATP [cytoplasm] + YNL287W_translocate_3 [cytoplasm] => 23 H+ [cytoplasm] + 23 phosphate [cytoplasm] + 23 ADP [cytoplasm] + YNL287W [endoplasmic reticulum]

8616. YNL287W_Survaliancecplx formation of misfoled protein_Yos9p_Hrd1p_Hrd3p
   8 Ubiquitin_for_Transfer [cytoplasm] + YNL287W_misf_G5 [endoplasmic reticulum] => 8 Ubiquitin [cytoplasm] + YNL287W_misf_G6 [cytoplasm]

8617. YNL287W_COPII_common_ERGLA_Sec12p_Sar1p_Sec23p_Sec24p_Erv29p COPII formation
   YNL287W_COP_coated [endoplasmic reticulum] => YNL287W_COP_coated [cytoplasm]

8618. YNL287W_COPII_common_ERGLA_Ypt1p_Uso1p_bug1p_Bet3p_Bet5p_Trs20p_Trs23p_Trs31p_Trs33p COPII fusion
   H2O [cytoplasm] + GTP [cytoplasm] + YNL287W_COP_coated [cytoplasm] => H+ [cytoplasm] + phosphate [cytoplasm] + GDP [cytoplasm] + YNL287W [Golgi]

8619. YNL287W mature transportFromGolgiToOthercompartment
   YNL287W_mature [Golgi] => YNL287W_folding [Golgi membrane]

8620. YNR006W_Post_translation_PSTA_sec_BIP_NEFS_complex
   16 H2O [cytoplasm] + 16 ATP [cytoplasm] + YNR006W_translocate_3 [cytoplasm] => 16 H+ [cytoplasm] + 16 phosphate [cytoplasm] + 16 ADP [cytoplasm] + YNR006W [endoplasmic reticulum]

8621. YNR006W_Survaliancecplx formation of misfoled protein_Yos9p_Hrd1p_Hrd3p
   8 Ubiquitin_for_Transfer [cytoplasm] + YNR006W_misf_G5 [endoplasmic reticulum] => 8 Ubiquitin [cytoplasm] + YNR006W_misf_G6 [cytoplasm]

8622. YNR006W_COPII_common_ERGLA_Sec12p_Sar1p_Sec23p_Sec24p_Erv29p COPII formation
   YNR006W_COP_coated [endoplasmic reticulum] => YNR006W_COP_coated [cytoplasm]

8623. YNR006W_COPII_common_ERGLA_Ypt1p_Uso1p_bug1p_Bet3p_Bet5p_Trs20p_Trs23p_Trs31p_Trs33p COPII fusion
   H2O [cytoplasm] + GTP [cytoplasm] + YNR006W_COP_coated [cytoplasm] => H+ [cytoplasm] + phosphate [cytoplasm] + GDP [cytoplasm] + YNR006W [Golgi]

8624. YNR006W mature GLER COPI formation Arf1p Gea1p Gea2p Rer1p Erd2p Cop1p Sec26p Sec27p Sec21p Ret2p Sec28p Ret3p
   2 H2O [cytoplasm] + 2 GTP [cytoplasm] + YNR006W_mature [Golgi] => 2 H+ [cytoplasm] + 2 phosphate [cytoplasm] + 2 GDP [cytoplasm] + YNR006W_mature_COPI_G1 [cytoplasm]

8625. YNR006W mature GLER COPI uncoating and fission Rer1p Ret2p Cop1p Sec27p Sec21p Bet1p
   YNR006W_mature_COPI_G1 [cytoplasm] => YNR006W_mature [endoplasmic reticulum]

8626. YNR006W_mature_GLER3_final demand
   YNR006W_mature [endoplasmic reticulum] => YNR006W_folding [endoplasmic reticulum membrane]

8627. sec_Vps4p_Vps27p_Apl6p_Aps3p_Apm3p_Apl5p_Vam3p_complex_formation
   YOR106W_folding [vacuolar membrane] + YGR261C_folding [cytoplasm] + YJL024C_folding [cytoplasm] + YBR288C_folding [cytoplasm] + YPL195W_folding [cytoplasm] + YPR173C_folding [endoplasmic reticulum membrane] + YNR006W_folding [endoplasmic reticulum membrane] => sec_Vps4p_Vps27p_Apl6p_Aps3p_Apm3p_Apl5p_Vam3p_complex [cytoplasm]

8628. YNR026C Signal peptidase
   H2O [cytoplasm] + YNR026C_translocate_3 [cytoplasm] => YNR026C [endoplasmic reticulum] + YNR026C_sp [endoplasmic reticulum]

8629. YNR026C_export sp to cytosol
   YNR026C_sp [endoplasmic reticulum] => YNR026C_sp [cytoplasm]

8630. YNR026C M9 ERADM sec Sbh1p Sss1p Ssh1p Cdc48p Ubx2p Ufd1p Npl4p complex
   8 Ubiquitin_for_Transfer [cytoplasm] + YNR026C_M9_misf_G5 [endoplasmic reticulum] => 8 Ubiquitin [cytoplasm] + YNR026C_M9_misf_G6 [cytoplasm]

8631. YNR026C M9 ERAD sec Dsk2p Rad23p Png1p Uba1p complex
   YNR026C_M9_misf_G6 [cytoplasm] => 4 N-acetyl-alpha-D-glucosamine 1-phosphate [cytoplasm] + 14 D-mannose [endoplasmic reticulum] + YNR026C_misfolding [cytoplasm]

8632. YNR026C_M8_COPII_common_ERGLA_Sec12p_Sar1p_Sec23p_Sec24p_Erv29p COPII formation
   YNR026C_M8_COP_coated [endoplasmic reticulum] => YNR026C_M8_COP_coated [cytoplasm]

8633. YNR026C_M8_COPII_common_ERGLA_Ypt1p_Uso1p_bug1p_Bet3p_Bet5p_Trs20p_Trs23p_Trs31p_Trs33p COPII fusion
   H2O [cytoplasm] + GTP [cytoplasm] + YNR026C_M8_COP_coated [cytoplasm] => H+ [cytoplasm] + phosphate [cytoplasm] + GDP [cytoplasm] + YNR026C_M8 [Golgi]

8634. YNR026C M8 GNG G4 mature GLER COPI formation Arf1p Gea1p Gea2p Rer1p Erd2p Cop1p Sec26p Sec27p Sec21p Ret2p Sec28p Ret3p
   2 H2O [cytoplasm] + 2 GTP [cytoplasm] + YNR026C_M8_GNG_G4_mature [Golgi] => 2 H+ [cytoplasm] + 2 phosphate [cytoplasm] + 2 GDP [cytoplasm] + YNR026C_M8_GNG_G4_mature_COPI_G1 [cytoplasm]

8635. YNR026C M8 GNG G4 mature GLER COPI uncoating and fission Rer1p Ret2p Cop1p Sec27p Sec21p Bet1p
   YNR026C_M8_GNG_G4_mature_COPI_G1 [cytoplasm] => YNR026C_mature [endoplasmic reticulum]

8636. YNR026C_M8_GNG_G4_mature_GLER3_final demand
   YNR026C_mature [endoplasmic reticulum] => YNR026C_folding [endoplasmic reticulum membrane]

8637. YOL013C Signal peptidase
   H2O [cytoplasm] + YOL013C_translocate_3 [cytoplasm] => YOL013C [endoplasmic reticulum] + YOL013C_sp [endoplasmic reticulum]

8638. YOL013C_export sp to cytosol
   YOL013C_sp [endoplasmic reticulum] => YOL013C_sp [cytoplasm]

8639. YOL013C_ERADM_sec_Sbh1p_Sss1p_Ssh1p_Cdc48p_Ubx2p_Ufd1p_Npl4p_complex
   8 Ubiquitin_for_Transfer [cytoplasm] + YOL013C_misf_G5 [endoplasmic reticulum] => 8 Ubiquitin [cytoplasm] + YOL013C_misf_G6 [cytoplasm]

8640. YOL013C_COPII_common_ERGLA_Sec12p_Sar1p_Sec23p_Sec24p_Erv29p COPII formation
   YOL013C_COP_coated [endoplasmic reticulum] => YOL013C_COP_coated [cytoplasm]

8641. YOL013C_COPII_common_ERGLA_Ypt1p_Uso1p_bug1p_Bet3p_Bet5p_Trs20p_Trs23p_Trs31p_Trs33p COPII fusion
   H2O [cytoplasm] + GTP [cytoplasm] + YOL013C_COP_coated [cytoplasm] => H+ [cytoplasm] + phosphate [cytoplasm] + GDP [cytoplasm] + YOL013C [Golgi]

8642. YOL013C mature GLER COPI formation Arf1p Gea1p Gea2p Rer1p Erd2p Cop1p Sec26p Sec27p Sec21p Ret2p Sec28p Ret3p
   2 H2O [cytoplasm] + 2 GTP [cytoplasm] + YOL013C_mature [Golgi] => 2 H+ [cytoplasm] + 2 phosphate [cytoplasm] + 2 GDP [cytoplasm] + YOL013C_mature_COPI_G1 [cytoplasm]

8643. YOL013C mature GLER COPI uncoating and fission Rer1p Ret2p Cop1p Sec27p Sec21p Bet1p
   YOL013C_mature_COPI_G1 [cytoplasm] => YOL013C_mature [endoplasmic reticulum]

8644. YOL013C_mature_GLER3_final demand
   YOL013C_mature [endoplasmic reticulum] => YOL013C_folding [endoplasmic reticulum membrane]

8645. YOL031C Signal peptidase
   H2O [cytoplasm] + YOL031C_translocate_3 [cytoplasm] => YOL031C [endoplasmic reticulum] + YOL031C_sp [endoplasmic reticulum]

8646. YOL031C_export sp to cytosol
   YOL031C_sp [endoplasmic reticulum] => YOL031C_sp [cytoplasm]

8647. YOL031C_M9_Survaliancecplx formation of misfoled protein_Yos9p_Hrd1p_Hrd3p
   8 Ubiquitin_for_Transfer [cytoplasm] + YOL031C_M9_misf_G5 [endoplasmic reticulum] => 8 Ubiquitin [cytoplasm] + YOL031C_M9_misf_G6 [cytoplasm]

8648. YOL031C M9 ERAD sec Dsk2p Rad23p Png1p Uba1p complex
   YOL031C_M9_misf_G6 [cytoplasm] => 12 N-acetyl-alpha-D-glucosamine 1-phosphate [cytoplasm] + 42 D-mannose [endoplasmic reticulum] + YOL031C_misfolding [cytoplasm]

8649. YOL031C_M8_COPII_common_ERGLA_Sec12p_Sar1p_Sec23p_Sec24p_Erv29p COPII formation
   YOL031C_M8_COP_coated [endoplasmic reticulum] => YOL031C_M8_COP_coated [cytoplasm]

8650. YOL031C_M8_COPII_common_ERGLA_Ypt1p_Uso1p_bug1p_Bet3p_Bet5p_Trs20p_Trs23p_Trs31p_Trs33p COPII fusion
   H2O [cytoplasm] + GTP [cytoplasm] + YOL031C_M8_COP_coated [cytoplasm] => H+ [cytoplasm] + phosphate [cytoplasm] + GDP [cytoplasm] + YOL031C_M8 [Golgi]

8651. YOL031C M8 GNG G4 mature GLER COPI formation Arf1p Gea1p Gea2p Rer1p Erd2p Cop1p Sec26p Sec27p Sec21p Ret2p Sec28p Ret3p
   2 H2O [cytoplasm] + 2 GTP [cytoplasm] + YOL031C_M8_GNG_G4_mature [Golgi] => 2 H+ [cytoplasm] + 2 phosphate [cytoplasm] + 2 GDP [cytoplasm] + YOL031C_M8_GNG_G4_mature_COPI_G1 [cytoplasm]

8652. YOL031C M8 GNG G4 mature GLER COPI uncoating and fission Rer1p Ret2p Cop1p Sec27p Sec21p Bet1p
   YOL031C_M8_GNG_G4_mature_COPI_G1 [cytoplasm] => YOL031C_mature [endoplasmic reticulum]

8653. YOR036W_Post_translation_PSTA_sec_BIP_NEFS_complex
   7 H2O [cytoplasm] + 7 ATP [cytoplasm] + YOR036W_translocate_3 [cytoplasm] => 7 H+ [cytoplasm] + 7 phosphate [cytoplasm] + 7 ADP [cytoplasm] + YOR036W [endoplasmic reticulum]

8654. YOR036W_Survaliancecplx formation of misfoled protein_Yos9p_Hrd1p_Hrd3p
   8 Ubiquitin_for_Transfer [cytoplasm] + YOR036W_misf_G5 [endoplasmic reticulum] => 8 Ubiquitin [cytoplasm] + YOR036W_misf_G6 [cytoplasm]

8655. YOR036W_COPII_common_ERGLA_Sec12p_Sar1p_Sec23p_Sec24p_Erv29p COPII formation
   YOR036W_COP_coated [endoplasmic reticulum] => YOR036W_COP_coated [cytoplasm]

8656. YOR036W_COPII_common_ERGLA_Ypt1p_Uso1p_bug1p_Bet3p_Bet5p_Trs20p_Trs23p_Trs31p_Trs33p COPII fusion
   H2O [cytoplasm] + GTP [cytoplasm] + YOR036W_COP_coated [cytoplasm] => H+ [cytoplasm] + phosphate [cytoplasm] + GDP [cytoplasm] + YOR036W [Golgi]

8657. YOR036W mature CPYI Gga1p Gga2p Arf1p Apl4p Apl2p Apm1p Aps1p Chc1p Clc1p Pep12p Vps45p Vps5p Swa2p
   4 H2O [cytoplasm] + 4 GTP [cytoplasm] + YOR036W_mature [Golgi] => 4 H+ [cytoplasm] + 4 phosphate [cytoplasm] + 4 GDP [cytoplasm] + YOR036W_mature_CPY_G1 [vacuole]

8658. YOR036W mature CPYII Vps4p Vps27p Apl6p Aps3p Apm3p Apl5p Vam3p
   H2O [cytoplasm] + ATP [cytoplasm] + YOR036W_mature_CPY_G1 [vacuole] => H+ [cytoplasm] + phosphate [cytoplasm] + ADP [cytoplasm] + YOR036W_folding [vacuole]

8659. YOR069W_Post_translation_PSTA_sec_BIP_NEFS_complex
   17 H2O [cytoplasm] + 17 ATP [cytoplasm] + YOR069W_translocate_3 [cytoplasm] => 17 H+ [cytoplasm] + 17 phosphate [cytoplasm] + 17 ADP [cytoplasm] + YOR069W [endoplasmic reticulum]

8660. YOR069W_Survaliancecplx formation of misfoled protein_Yos9p_Hrd1p_Hrd3p
   8 Ubiquitin_for_Transfer [cytoplasm] + YOR069W_misf_G5 [endoplasmic reticulum] => 8 Ubiquitin [cytoplasm] + YOR069W_misf_G6 [cytoplasm]

8661. YOR069W_COPII_common_ERGLA_Sec12p_Sar1p_Sec23p_Sec24p_Erv29p COPII formation
   YOR069W_COP_coated [endoplasmic reticulum] => YOR069W_COP_coated [cytoplasm]

8662. YOR069W_COPII_common_ERGLA_Ypt1p_Uso1p_bug1p_Bet3p_Bet5p_Trs20p_Trs23p_Trs31p_Trs33p COPII fusion
   H2O [cytoplasm] + GTP [cytoplasm] + YOR069W_COP_coated [cytoplasm] => H+ [cytoplasm] + phosphate [cytoplasm] + GDP [cytoplasm] + YOR069W [Golgi]

8663. YOR069W mature transportFromGolgiToOthercompartment
   YOR069W_mature [Golgi] => YOR069W_folding [Golgi membrane]

8664. YOR085W Signal peptidase
   H2O [cytoplasm] + YOR085W_translocate_3 [cytoplasm] => YOR085W [endoplasmic reticulum] + YOR085W_sp [endoplasmic reticulum]

8665. YOR085W_export sp to cytosol
   YOR085W_sp [endoplasmic reticulum] => YOR085W_sp [cytoplasm]

8666. YOR085W_ERADM_sec_Sbh1p_Sss1p_Ssh1p_Cdc48p_Ubx2p_Ufd1p_Npl4p_complex
   8 Ubiquitin_for_Transfer [cytoplasm] + YOR085W_misf_G5 [endoplasmic reticulum] => 8 Ubiquitin [cytoplasm] + YOR085W_misf_G6 [cytoplasm]

8667. YOR085W_COPII_common_ERGLA_Sec12p_Sar1p_Sec23p_Sec24p_Erv29p COPII formation
   YOR085W_COP_coated [endoplasmic reticulum] => YOR085W_COP_coated [cytoplasm]

8668. YOR085W_COPII_common_ERGLA_Ypt1p_Uso1p_bug1p_Bet3p_Bet5p_Trs20p_Trs23p_Trs31p_Trs33p COPII fusion
   H2O [cytoplasm] + GTP [cytoplasm] + YOR085W_COP_coated [cytoplasm] => H+ [cytoplasm] + phosphate [cytoplasm] + GDP [cytoplasm] + YOR085W [Golgi]

8669. YOR085W mature GLER COPI formation Arf1p Gea1p Gea2p Rer1p Erd2p Cop1p Sec26p Sec27p Sec21p Ret2p Sec28p Ret3p
   2 H2O [cytoplasm] + 2 GTP [cytoplasm] + YOR085W_mature [Golgi] => 2 H+ [cytoplasm] + 2 phosphate [cytoplasm] + 2 GDP [cytoplasm] + YOR085W_mature_COPI_G1 [cytoplasm]

8670. YOR085W mature GLER COPI uncoating and fission Rer1p Ret2p Cop1p Sec27p Sec21p Bet1p
   YOR085W_mature_COPI_G1 [cytoplasm] => YOR085W_mature [endoplasmic reticulum]

8671. YOR085W_mature_GLER3_final demand
   YOR085W_mature [endoplasmic reticulum] => YOR085W_folding [endoplasmic reticulum membrane]

8672. YOR103C_Post_translation_PSTA_sec_BIP_NEFS_complex
   3 H2O [cytoplasm] + 3 ATP [cytoplasm] + YOR103C_translocate_3 [cytoplasm] => 3 H+ [cytoplasm] + 3 phosphate [cytoplasm] + 3 ADP [cytoplasm] + YOR103C [endoplasmic reticulum]

8673. YOR103C_ERADM_sec_Sbh1p_Sss1p_Ssh1p_Cdc48p_Ubx2p_Ufd1p_Npl4p_complex
   8 Ubiquitin_for_Transfer [cytoplasm] + YOR103C_misf_G5 [endoplasmic reticulum] => 8 Ubiquitin [cytoplasm] + YOR103C_misf_G6 [cytoplasm]

8674. YOR103C_COPII_common_ERGLA_Sec12p_Sar1p_Sec23p_Sec24p_Erv29p COPII formation
   YOR103C_COP_coated [endoplasmic reticulum] => YOR103C_COP_coated [cytoplasm]

8675. YOR103C_COPII_common_ERGLA_Ypt1p_Uso1p_bug1p_Bet3p_Bet5p_Trs20p_Trs23p_Trs31p_Trs33p COPII fusion
   H2O [cytoplasm] + GTP [cytoplasm] + YOR103C_COP_coated [cytoplasm] => H+ [cytoplasm] + phosphate [cytoplasm] + GDP [cytoplasm] + YOR103C [Golgi]

8676. YOR103C mature GLER COPI formation Arf1p Gea1p Gea2p Rer1p Erd2p Cop1p Sec26p Sec27p Sec21p Ret2p Sec28p Ret3p
   2 H2O [cytoplasm] + 2 GTP [cytoplasm] + YOR103C_mature [Golgi] => 2 H+ [cytoplasm] + 2 phosphate [cytoplasm] + 2 GDP [cytoplasm] + YOR103C_mature_COPI_G1 [cytoplasm]

8677. YOR103C mature GLER COPI uncoating and fission Rer1p Ret2p Cop1p Sec27p Sec21p Bet1p
   YOR103C_mature_COPI_G1 [cytoplasm] => YOR103C_mature [endoplasmic reticulum]

8678. YOR106W_Post_translation_PSTA_sec_BIP_NEFS_complex
   7 H2O [cytoplasm] + 7 ATP [cytoplasm] + YOR106W_translocate_3 [cytoplasm] => 7 H+ [cytoplasm] + 7 phosphate [cytoplasm] + 7 ADP [cytoplasm] + YOR106W [endoplasmic reticulum]

8679. YOR106W_Survaliancecplx formation of misfoled protein_Yos9p_Hrd1p_Hrd3p
   8 Ubiquitin_for_Transfer [cytoplasm] + YOR106W_misf_G5 [endoplasmic reticulum] => 8 Ubiquitin [cytoplasm] + YOR106W_misf_G6 [cytoplasm]

8680. YOR106W_COPII_common_ERGLA_Sec12p_Sar1p_Sec23p_Sec24p_Erv29p COPII formation
   YOR106W_COP_coated [endoplasmic reticulum] => YOR106W_COP_coated [cytoplasm]

8681. YOR106W_COPII_common_ERGLA_Ypt1p_Uso1p_bug1p_Bet3p_Bet5p_Trs20p_Trs23p_Trs31p_Trs33p COPII fusion
   H2O [cytoplasm] + GTP [cytoplasm] + YOR106W_COP_coated [cytoplasm] => H+ [cytoplasm] + phosphate [cytoplasm] + GDP [cytoplasm] + YOR106W [Golgi]

Subsystem: Transport